Biosynthesis of secondary metabolites - Variovorax sp. PMC12 (part 1 of 3)
KEGG pathway vam01110
Organism: Variovorax sp. PMC12 (Prokaryotes > Bacteria > Betaproteobacteria > Variovorax)
Genes are placed on KEGG's reference pathway by orthology. The organism may not use every step.
Class: Pathway map

## Valine/isoleucine biosynthesis, pyruvate => valine / 2-oxobutanoate => isoleucine (module M00019, complete in this genome)
(1) Pyruvate <=> (S)-2-Acetolactate. (S)-2-Acetolactate + CO2 <=> 2 Pyruvate (R00226, EC 2.2.1.6). Catalysed by acetolactate synthase I/II/III large subunit: ilvB (C4F17_02705), ilvB (C4F17_03760), C4F17_08530, C4F17_29150, ilvB (C4F17_32600); acetolactate synthase I/III small subunit: C4F17_03765.
(2) (S)-2-Acetolactate <=> 3-Hydroxy-3-methyl-2-oxobutanoic acid (R05071, EC 1.1.1.86). Catalysed by ketol-acid reductoisomerase: C4F17_03775.
(3) 3-Hydroxy-3-methyl-2-oxobutanoic acid <=> (R)-2,3-Dihydroxy-3-methylbutanoate. (R)-2,3-Dihydroxy-3-methylbutanoate + NADP+ <=> 3-Hydroxy-3-methyl-2-oxobutanoic acid + NADPH + H+ (R04440, EC 1.1.1.86). Catalysed by ketol-acid reductoisomerase: C4F17_03775.
- Alternative to steps 2-3: (S)-2-Acetolactate => (R)-2,3-Dihydroxy-3-methylbutanoate. (R)-2,3-Dihydroxy-3-methylbutanoate + NADP+ <=> (S)-2-Acetolactate + NADPH + H+ (R04439, EC 1.1.1.86). Catalysed by ketol-acid reductoisomerase: C4F17_03775.
(4) (R)-2,3-Dihydroxy-3-methylbutanoate <=> 3-Methyl-2-oxobutanoic acid. (R)-2,3-Dihydroxy-3-methylbutanoate <=> 3-Methyl-2-oxobutanoic acid + H2O (R04441, EC 4.2.1.9). Catalysed by dihydroxy-acid dehydratase: ilvD (C4F17_06990), C4F17_08150, C4F17_17640.
(5) 3-Methyl-2-oxobutanoic acid <=> L-Valine. L-Valine + 2-Oxoglutarate <=> 3-Methyl-2-oxobutanoic acid + L-Glutamate (R01214, EC 2.6.1.42). Catalysed by branched-chain amino acid aminotransferase: C4F17_17530.
(6) New starting compound: 2-Oxobutanoate <=> (S)-2-Aceto-2-hydroxybutanoate. Pyruvate + 2-Oxobutanoate <=> (S)-2-Aceto-2-hydroxybutanoate + CO2 (R08648, EC 2.2.1.6). Catalysed by acetolactate synthase I/II/III large subunit: ilvB, C4F17_08530, C4F17_29150; acetolactate synthase I/III small subunit: C4F17_03765.
(7) (S)-2-Aceto-2-hydroxybutanoate <=> (R)-3-Hydroxy-3-methyl-2-oxopentanoate (R05069, EC 1.1.1.86). Catalysed by ketol-acid reductoisomerase: C4F17_03775.
(8) (R)-3-Hydroxy-3-methyl-2-oxopentanoate <=> (R)-2,3-Dihydroxy-3-methylpentanoate. (R)-2,3-Dihydroxy-3-methylpentanoate + NADP+ <=> (R)-3-Hydroxy-3-methyl-2-oxopentanoate + NADPH + H+ (R05068, EC 1.1.1.86). Catalysed by ketol-acid reductoisomerase: C4F17_03775.
(9) (R)-2,3-Dihydroxy-3-methylpentanoate <=> (S)-3-Methyl-2-oxopentanoic acid. (R)-2,3-Dihydroxy-3-methylpentanoate <=> (S)-3-Methyl-2-oxopentanoic acid + H2O (R05070, EC 4.2.1.9). Catalysed by dihydroxy-acid dehydratase: ilvD, C4F17_08150, C4F17_17640.
(10) (S)-3-Methyl-2-oxopentanoic acid <=> L-Isoleucine. L-Isoleucine + 2-Oxoglutarate <=> (S)-3-Methyl-2-oxopentanoic acid + L-Glutamate (R02199, EC 2.6.1.42). Catalysed by branched-chain amino acid aminotransferase: C4F17_17530.

## Histidine biosynthesis, PRPP => histidine (module M00026, complete in this genome)
(1) 5-Phospho-alpha-D-ribose 1-diphosphate <=> 1-(5-Phospho-D-ribosyl)-ATP. 1-(5-Phospho-D-ribosyl)-ATP + Diphosphate <=> ATP + 5-Phospho-alpha-D-ribose 1-diphosphate (R01071, EC 2.4.2.17). Catalysed by ATP phosphoribosyltransferase: C4F17_13255; ATP phosphoribosyltransferase regulatory subunit: C4F17_03095.
(2) 1-(5-Phospho-D-ribosyl)-ATP <=> Phosphoribosyl-AMP. 1-(5-Phospho-D-ribosyl)-ATP + H2O <=> Phosphoribosyl-AMP + Diphosphate (R04035, EC 3.6.1.31). Catalysed by phosphoribosyl-ATP pyrophosphohydrolase: C4F17_13185.
(3) Phosphoribosyl-AMP <=> 5-(5-Phospho-D-ribosylaminoformimino)-1-(5-phosphoribosyl)-imidazole-4-carboxamide. Phosphoribosyl-AMP + H2O <=> 5-(5-Phospho-D-ribosylaminoformimino)-1-(5-phosphoribosyl)-imidazole-4-carboxamide (R04037, EC 3.5.4.19). Catalysed by phosphoribosyl-AMP cyclohydrolase: C4F17_13190.
(4) 5-(5-Phospho-D-ribosylaminoformimino)-1-(5-phosphoribosyl)-imidazole-4-carboxamide <=> N-(5'-Phospho-D-1'-ribulosylformimino)-5-amino-1-(5''-phospho-D-ribosyl)-4-imidazolecarboxamide (R04640, EC 5.3.1.16). Catalysed by phosphoribosylformimino-5-aminoimidazole carboxamide ribotide isomerase: C4F17_13220.
(5) N-(5'-Phospho-D-1'-ribulosylformimino)-5-amino-1-(5''-phospho-D-ribosyl)-4-imidazolecarboxamide <=> D-erythro-1-(Imidazol-4-yl)glycerol 3-phosphate. N-(5'-Phospho-D-1'-ribulosylformimino)-5-amino-1-(5''-phospho-D-ribosyl)-4-imidazolecarboxamide + L-Glutamine <=> D-erythro-1-(Imidazol-4-yl)glycerol 3-phosphate + 1-(5'-Phosphoribosyl)-5-amino-4-imidazolecarboxamide + L-Glutamate (R04558, EC 4.3.2.10). Catalysed by imidazole glycerol-phosphate synthase subunit HisF: C4F17_13195; imidazole glycerol-phosphate synthase subunit HisH: C4F17_13225.
(6) D-erythro-1-(Imidazol-4-yl)glycerol 3-phosphate <=> 3-(Imidazol-4-yl)-2-oxopropyl phosphate. D-erythro-1-(Imidazol-4-yl)glycerol 3-phosphate <=> 3-(Imidazol-4-yl)-2-oxopropyl phosphate + H2O (R03457, EC 4.2.1.19). Catalysed by imidazoleglycerol-phosphate dehydratase: C4F17_13230.
(7) 3-(Imidazol-4-yl)-2-oxopropyl phosphate <=> L-Histidinol phosphate. L-Histidinol phosphate + 2-Oxoglutarate <=> 3-(Imidazol-4-yl)-2-oxopropyl phosphate + L-Glutamate (R03243, EC 2.6.1.9). Catalysed by histidinol-phosphate aminotransferase: C4F17_03350, C4F17_06855, C4F17_11000, C4F17_13235, C4F17_16435.
(8) L-Histidinol phosphate <=> L-Histidinol. L-Histidinol phosphate + H2O <=> L-Histidinol + Orthophosphate (R03013, EC 3.1.3.15). Catalysed by histidinol-phosphatase: hisN (C4F17_14250).
(9) L-Histidinol <=> L-Histidinal. L-Histidinol + NAD+ <=> L-Histidinal + NADH + H+ (R03012, EC 1.1.1.23). Catalysed by histidinol dehydrogenase: hisD (C4F17_13250).
(10) L-Histidinal <=> L-Histidine. L-Histidinal + H2O + NAD+ <=> L-Histidine + NADH + H+ (R01163, EC 1.1.1.23). Catalysed by histidinol dehydrogenase: hisD.

## Heme biosynthesis, plants and bacteria, glutamate => heme (module M00121, complete in this genome)
(1) L-Glutamate <=> L-Glutamyl-tRNA(Glu). tRNA(Glu) + L-Glutamate + ATP <=> L-Glutamyl-tRNA(Glu) + Diphosphate + AMP (R05578, EC 6.1.1.17). Catalysed by glutamyl-tRNA synthetase: C4F17_26565.
(2) L-Glutamyl-tRNA(Glu) <=> (S)-4-Amino-5-oxopentanoate. L-Glutamyl-tRNA(Glu) + NADPH + H+ <=> (S)-4-Amino-5-oxopentanoate + tRNA(Glu) + NADP+ (R04109, EC 1.2.1.70). Catalysed by glutamyl-tRNA reductase: C4F17_24875.
(3) (S)-4-Amino-5-oxopentanoate <=> 5-Aminolevulinate. 5-Aminolevulinate <=> (S)-4-Amino-5-oxopentanoate (R02272, EC 5.4.3.8). Catalysed by glutamate-1-semialdehyde 2,1-aminomutase: C4F17_03950, hemL (C4F17_23075).
(4) 5-Aminolevulinate <=> Porphobilinogen. 2 5-Aminolevulinate <=> Porphobilinogen + 2 H2O (R00036, EC 4.2.1.24). Catalysed by porphobilinogen synthase: C4F17_21260.
(5) Porphobilinogen <=> Hydroxymethylbilane. 4 Porphobilinogen + H2O <=> Hydroxymethylbilane + 4 Ammonia (R00084, EC 2.5.1.61). Catalysed by hydroxymethylbilane synthase: C4F17_11545.
(6) Hydroxymethylbilane <=> Uroporphyrinogen III. Hydroxymethylbilane <=> Uroporphyrinogen III + H2O (R03165, EC 4.2.1.75). Catalysed by uroporphyrinogen-III synthase: C4F17_11540.
(7) Uroporphyrinogen III <=> Coproporphyrinogen III. Uroporphyrinogen III <=> Coproporphyrinogen III + 4 CO2 (R03197, EC 4.1.1.37). Catalysed by uroporphyrinogen decarboxylase: C4F17_15615.
(8) Coproporphyrinogen III <=> Protoporphyrinogen IX. Coproporphyrinogen III + Oxygen <=> Protoporphyrinogen IX + 2 CO2 + 2 H2O (R03220, EC 1.3.3.3). Catalysed by coproporphyrinogen III oxidase: C4F17_06170. Alternatively: Coproporphyrinogen III + 2 S-Adenosyl-L-methionine <=> Protoporphyrinogen IX + 2 CO2 + 2 L-Methionine + 2 5'-Deoxyadenosine (R06895, EC 1.3.98.3). Catalysed by oxygen-independent coproporphyrinogen III oxidase: hemN (C4F17_32360).
(9) Protoporphyrinogen IX => Protoporphyrin. Protoporphyrinogen IX + 3 Acceptor <=> Protoporphyrin + 3 Reduced acceptor (R12605, EC 1.3.99.-). Catalysed by protoporphyrinogen IX oxidase: C4F17_21265.
(10) Protoporphyrin <=> Heme. Protoporphyrin + Fe2+ <=> Heme + 2 H+ (R00310, EC 4.98.1.1). Catalysed by protoporphyrin/coproporphyrin ferrochelatase: C4F17_07410.

## Riboflavin biosynthesis, plants and bacteria, GTP => riboflavin/FMN/FAD (module M00125, complete in this genome)
(1) GTP <=> 2,5-Diamino-6-(5-phospho-D-ribosylamino)pyrimidin-4(3H)-one. GTP + 4 H2O <=> Formate + 2,5-Diamino-6-(5-phospho-D-ribosylamino)pyrimidin-4(3H)-one + 2 Orthophosphate (R00425, EC 3.5.4.25). Catalysed by 3,4-dihydroxy 2-butanone 4-phosphate synthase / GTP cyclohydrolase II: ribB (C4F17_07695).
(2) 2,5-Diamino-6-(5-phospho-D-ribosylamino)pyrimidin-4(3H)-one <=> 5-Amino-6-(5'-phosphoribosylamino)uracil. 2,5-Diamino-6-(5-phospho-D-ribosylamino)pyrimidin-4(3H)-one + H2O <=> 5-Amino-6-(5'-phosphoribosylamino)uracil + Ammonia (R03459, EC 3.5.4.26). Catalysed by diaminohydroxyphosphoribosylaminopyrimidine deaminase / 5-amino-6-(5-phosphoribosylamino)uracil reductase: ribD (C4F17_07685).
(3) 5-Amino-6-(5'-phosphoribosylamino)uracil <=> 5-Amino-6-(5'-phospho-D-ribitylamino)uracil. 5-Amino-6-(5'-phospho-D-ribitylamino)uracil + NADP+ <=> 5-Amino-6-(5'-phosphoribosylamino)uracil + NADPH + H+ (R03458, EC 1.1.1.193). Catalysed by diaminohydroxyphosphoribosylaminopyrimidine deaminase / 5-amino-6-(5-phosphoribosylamino)uracil reductase: ribD.
(4) 5-Amino-6-(5'-phospho-D-ribitylamino)uracil <=> 5-Amino-6-(1-D-ribitylamino)uracil. 5-Amino-6-(5'-phospho-D-ribitylamino)uracil + H2O <=> 5-Amino-6-(1-D-ribitylamino)uracil + Orthophosphate (R07280, EC 3.1.3.104). Catalysed by FMN hydrolase / 5-amino-6-(5-phospho-D-ribitylamino)uracil phosphatase: C4F17_07405.
(5) New starting compound: D-Ribulose 5-phosphate <=> L-3,4-Dihydroxybutan-2-one 4-phosphate. D-Ribulose 5-phosphate <=> L-3,4-Dihydroxybutan-2-one 4-phosphate + Formate (R07281, EC 4.1.99.12). Catalysed by 3,4-dihydroxy 2-butanone 4-phosphate synthase / GTP cyclohydrolase II: ribB.
(6) 5-Amino-6-(1-D-ribitylamino)uracil + L-3,4-Dihydroxybutan-2-one 4-phosphate <=> 6,7-Dimethyl-8-(D-ribityl)lumazine. 5-Amino-6-(1-D-ribitylamino)uracil + L-3,4-Dihydroxybutan-2-one 4-phosphate <=> 6,7-Dimethyl-8-(D-ribityl)lumazine + 2 H2O + Orthophosphate (R04457, EC 2.5.1.78). Catalysed by 6,7-dimethyl-8-ribityllumazine synthase: C4F17_07700, C4F17_08600.
(7) 6,7-Dimethyl-8-(D-ribityl)lumazine <=> Riboflavin. 2 6,7-Dimethyl-8-(D-ribityl)lumazine <=> Riboflavin + 5-Amino-6-(1-D-ribitylamino)uracil (R00066, EC 2.5.1.9). Catalysed by riboflavin synthase: C4F17_07690.
(8) Riboflavin <=> FMN. ATP + Riboflavin <=> ADP + FMN (R00549, EC 2.7.1.26). Catalysed by riboflavin kinase / FMN adenylyltransferase: C4F17_12625.
(9) FMN <=> FAD. ATP + FMN <=> Diphosphate + FAD (R00161, EC 2.7.7.2). Catalysed by riboflavin kinase / FMN adenylyltransferase: C4F17_12625.

## Shikimate pathway, phosphoenolpyruvate + erythrose-4P => chorismate (module M00022, complete in this genome)
(1) Phosphoenolpyruvate + D-Erythrose 4-phosphate <=> 2-Dehydro-3-deoxy-D-arabino-heptonate 7-phosphate. Phosphoenolpyruvate + D-Erythrose 4-phosphate + H2O <=> 2-Dehydro-3-deoxy-D-arabino-heptonate 7-phosphate + Orthophosphate (R01826, EC 2.5.1.54). Catalysed by 3-deoxy-7-phosphoheptulonate synthase: C4F17_14460, C4F17_25690.
(2) 2-Dehydro-3-deoxy-D-arabino-heptonate 7-phosphate <=> 3-Dehydroquinate. 2-Dehydro-3-deoxy-D-arabino-heptonate 7-phosphate <=> 3-Dehydroquinate + Orthophosphate (R03083, EC 4.2.3.4). Catalysed by 3-dehydroquinate synthase: C4F17_13350.
(3) 3-Dehydroquinate <=> 3-Dehydroshikimate. 3-Dehydroquinate <=> 3-Dehydroshikimate + H2O (R03084, EC 4.2.1.10). Catalysed by 3-dehydroquinate dehydratase II: aroQ (C4F17_27610), aroQ (C4F17_28665), C4F17_32440.
(4) 3-Dehydroshikimate <=> Shikimate. Shikimate + NADP+ <=> 3-Dehydroshikimate + NADPH + H+ (R02413, EC 1.1.1.25). Catalysed by shikimate dehydrogenase: C4F17_14505, C4F17_28660.
(5) Shikimate <=> Shikimate 3-phosphate. ATP + Shikimate <=> ADP + Shikimate 3-phosphate (R02412, EC 2.7.1.71). Catalysed by shikimate kinase: C4F17_13355.
(6) Shikimate 3-phosphate <=> 5-O-(1-Carboxyvinyl)-3-phosphoshikimate. Phosphoenolpyruvate + Shikimate 3-phosphate <=> Orthophosphate + 5-O-(1-Carboxyvinyl)-3-phosphoshikimate (R03460, EC 2.5.1.19). Catalysed by 3-phosphoshikimate 1-carboxyvinyltransferase: C4F17_10370.
(7) 5-O-(1-Carboxyvinyl)-3-phosphoshikimate <=> Chorismate. 5-O-(1-Carboxyvinyl)-3-phosphoshikimate <=> Chorismate + Orthophosphate (R01714, EC 4.2.3.5). Catalysed by chorismate synthase: C4F17_01450.

## Tryptophan biosynthesis, chorismate => tryptophan (module M00023, complete in this genome)
(1) Chorismate <=> Anthranilate. Chorismate + Ammonia <=> Anthranilate + Pyruvate + H2O (R00985, EC 4.1.3.27). Catalysed by anthranilate synthase component I: C4F17_15875; anthranilate synthase component II: C4F17_15865. Alternatively: Chorismate + L-Glutamine <=> Anthranilate + Pyruvate + L-Glutamate (R00986, EC 4.1.3.27). Catalysed by anthranilate synthase component I: C4F17_15875; anthranilate synthase component II: C4F17_15865.
(2) Anthranilate <=> N-(5-Phospho-D-ribosyl)anthranilate. N-(5-Phospho-D-ribosyl)anthranilate + Diphosphate <=> Anthranilate + 5-Phospho-alpha-D-ribose 1-diphosphate (R01073, EC 2.4.2.18). Catalysed by anthranilate phosphoribosyltransferase: trpD (C4F17_15850).
(3) N-(5-Phospho-D-ribosyl)anthranilate <=> 1-(2-Carboxyphenylamino)-1-deoxy-D-ribulose 5-phosphate (R03509, EC 5.3.1.24). Catalysed by phosphoribosylanthranilate isomerase: C4F17_11335.
(4) 1-(2-Carboxyphenylamino)-1-deoxy-D-ribulose 5-phosphate <=> Indoleglycerol phosphate. 1-(2-Carboxyphenylamino)-1-deoxy-D-ribulose 5-phosphate <=> Indoleglycerol phosphate + CO2 + H2O (R03508, EC 4.1.1.48). Catalysed by indole-3-glycerol phosphate synthase: C4F17_15845.
(5) Indoleglycerol phosphate <=> L-Tryptophan. L-Serine + Indoleglycerol phosphate <=> L-Tryptophan + D-Glyceraldehyde 3-phosphate + H2O (R02722, EC 4.2.1.20). Catalysed by tryptophan synthase alpha chain: C4F17_11345; tryptophan synthase beta chain: trpB (C4F17_11340).

## Glyoxylate cycle (module M00012, complete in this genome)
(1) Acetyl-CoA + Oxaloacetate <=> Citrate. Citrate + CoA <=> Acetyl-CoA + H2O + Oxaloacetate (R00351, EC 2.3.3.1, 2.3.3.5). Catalysed by citrate synthase: gltA (C4F17_11295), C4F17_11990, C4F17_20640, C4F17_20645; 2-methylcitrate synthase: C4F17_06080.
(2) Citrate <=> cis-Aconitate. Citrate <=> cis-Aconitate + H2O (R01325, EC 4.2.1.3). Catalysed by aconitate hydratase 2 / 2-methylisocitrate dehydratase: C4F17_11240; aconitate hydratase A / 2-methylisocitrate dehydratase: acnA (C4F17_11220).
(3) cis-Aconitate <=> Isocitrate. Isocitrate <=> cis-Aconitate + H2O (R01900, EC 4.2.1.3). Catalysed by aconitate hydratase 2 / 2-methylisocitrate dehydratase: C4F17_11240; aconitate hydratase A / 2-methylisocitrate dehydratase: acnA.
(4) Isocitrate <=> Glyoxylate. Isocitrate <=> Succinate + Glyoxylate (R00479, EC 4.1.3.1). Catalysed by isocitrate/methylisocitrate lyase: C4F17_08500.
(5) Acetyl-CoA + Glyoxylate <=> (S)-Malate. (S)-Malate + CoA <=> Acetyl-CoA + H2O + Glyoxylate (R00472, EC 2.3.3.9). Catalysed by malate synthase: C4F17_16440.
(6) (S)-Malate <=> Oxaloacetate. (S)-Malate + NAD+ <=> Oxaloacetate + NADH + H+ (R00342, EC 1.1.1.37). Catalysed by malate dehydrogenase: C4F17_11260.

## Threonine biosynthesis, aspartate => homoserine => threonine (module M00018, complete in this genome)
(1) L-Aspartate <=> 4-Phospho-L-aspartate. ATP + L-Aspartate <=> ADP + 4-Phospho-L-aspartate (R00480, EC 2.7.2.4). Catalysed by aspartate kinase: C4F17_07575.
(2) 4-Phospho-L-aspartate <=> L-Aspartate 4-semialdehyde. L-Aspartate 4-semialdehyde + Orthophosphate + NADP+ <=> 4-Phospho-L-aspartate + NADPH + H+ (R02291, EC 1.2.1.11). Catalysed by aspartate-semialdehyde dehydrogenase: asd (C4F17_11320).
(3) L-Aspartate 4-semialdehyde <=> L-Homoserine. L-Homoserine + NAD+ <=> L-Aspartate 4-semialdehyde + NADH + H+ (R01773, EC 1.1.1.3). Catalysed by homoserine dehydrogenase: C4F17_00600, C4F17_04410. Alternatively: L-Homoserine + NADP+ <=> L-Aspartate 4-semialdehyde + NADPH + H+ (R01775, EC 1.1.1.3). Catalysed by homoserine dehydrogenase: C4F17_00600, C4F17_04410.
(4) L-Homoserine <=> O-Phospho-L-homoserine. ATP + L-Homoserine <=> ADP + O-Phospho-L-homoserine (R01771, EC 2.7.1.39). Catalysed by homoserine kinase type II: C4F17_10740.
(5) O-Phospho-L-homoserine <=> L-Threonine. O-Phospho-L-homoserine + H2O <=> L-Threonine + Orthophosphate (R01466, EC 4.2.3.1). Catalysed by threonine synthase: C4F17_00605, C4F17_24700, C4F17_24710.

## Trehalose biosynthesis, D-glucose-1P => trehalose (module M00565, complete in this genome)
(1) D-Glucose 1-phosphate <=> ADP-glucose. ATP + D-Glucose 1-phosphate <=> Diphosphate + ADP-glucose (R00948, EC 2.7.7.27). Catalysed by glucose-1-phosphate adenylyltransferase: glgC (C4F17_16590).
(2) ADP-glucose <=> Amylose. ADP-glucose + Amylose <=> ADP + Amylose (R02421, EC 2.4.1.21). Catalysed by starch synthase: C4F17_16595.
(3) Amylose <=> Starch (R02110, EC 2.4.1.18). Catalysed by 1,4-alpha-glucan branching enzyme: C4F17_02140, C4F17_16580.
(4) Starch <=> Maltodextrin. Starch + n H2O <=> (n+1) Maltodextrin (R11261, EC 3.2.1.68). Catalysed by isoamylase: glgX (C4F17_02160), glgX (C4F17_28830).
(5) Maltodextrin <=> 1-alpha-D-[(1->4)-alpha-D-Glucosyl](n-1)-alpha-D-glucopyranoside. Reaction R01824. No gene is listed for this step.
(6) 1-alpha-D-[(1->4)-alpha-D-Glucosyl](n-1)-alpha-D-glucopyranoside <=> alpha,alpha-Trehalose. 1-alpha-D-[(1->4)-alpha-D-Glucosyl](n-1)-alpha-D-glucopyranoside + H2O <=> alpha,alpha-Trehalose + Maltodextrin (R11256, EC 3.2.1.141). Catalysed by maltooligosyltrehalose trehalohydrolase: treZ (C4F17_02165).

## Leucine biosynthesis, 2-oxoisovalerate => 2-oxoisocaproate (module M00432, complete in this genome)
(1) 3-Methyl-2-oxobutanoic acid + Acetyl-CoA <=> alpha-Isopropylmalate. alpha-Isopropylmalate + CoA <=> Acetyl-CoA + 3-Methyl-2-oxobutanoic acid + H2O (R01213, EC 2.3.3.13). Catalysed by 2-isopropylmalate synthase: leuA (C4F17_03785), C4F17_03790.
(2) alpha-Isopropylmalate <=> (2R,3S)-3-Isopropylmalate. alpha-Isopropylmalate <=> 2-Isopropylmaleate + H2O (R03968, EC 4.2.1.33). Catalysed by 3-isopropylmalate/(R)-2-methylmalate dehydratase large subunit: leuC (C4F17_11305), C4F17_27805, C4F17_31610; 3-isopropylmalate/(R)-2-methylmalate dehydratase small subunit: leuD (C4F17_11310), C4F17_27800, C4F17_31615. Then: (2R,3S)-3-Isopropylmalate <=> 2-Isopropylmaleate + H2O (R04001, EC 4.2.1.33). Catalysed by 3-isopropylmalate/(R)-2-methylmalate dehydratase large subunit: leuC, C4F17_27805, C4F17_31610; 3-isopropylmalate/(R)-2-methylmalate dehydratase small subunit: leuD, C4F17_27800, C4F17_31615.
(3) (2R,3S)-3-Isopropylmalate => 4-Methyl-2-oxopentanoate. (2R,3S)-3-Isopropylmalate + NAD+ <=> (2S)-2-Isopropyl-3-oxosuccinate + NADH + H+ (R04426, EC 1.1.1.85). Catalysed by 3-isopropylmalate dehydrogenase: leuB (C4F17_11315). Then: 4-Methyl-2-oxopentanoate + CO2 <=> (2S)-2-Isopropyl-3-oxosuccinate (R01652). Non-enzymatic.

## dTDP-L-Rha biosynthesis, Glc-1P => dTDP-L-Rha (module M00793, complete in this genome)
(1) D-Glucose 1-phosphate <=> dTDP-glucose. dTTP + D-Glucose 1-phosphate <=> Diphosphate + dTDP-glucose (R02328, EC 2.7.7.24). Catalysed by glucose-1-phosphate thymidylyltransferase: rfbA (C4F17_15450).
(2) dTDP-glucose <=> dTDP-4-oxo-6-deoxy-D-glucose. dTDP-glucose <=> dTDP-4-oxo-6-deoxy-D-glucose + H2O (R06513, EC 4.2.1.46). Catalysed by dTDP-glucose 4,6-dehydratase: rfbB (C4F17_15460).
(3) dTDP-4-oxo-6-deoxy-D-glucose <=> dTDP-4-dehydro-beta-L-rhamnose (R06514, EC 5.1.3.13). Catalysed by dTDP-4-dehydrorhamnose 3,5-epimerase: rfbC (C4F17_15380).
(4) dTDP-4-dehydro-beta-L-rhamnose <=> dTDP-L-rhamnose. dTDP-L-rhamnose + NADP+ <=> dTDP-4-dehydro-beta-L-rhamnose + NADPH + H+ (R02777, EC 1.1.1.133). Catalysed by dTDP-4-dehydrorhamnose reductase: C4F17_15455.

## Phenylalanine biosynthesis, chorismate => phenylpyruvate => phenylalanine (module M00024, complete in this genome)
(1) Chorismate <=> Prephenate (R01715, EC 5.4.99.5). Catalysed by chorismate mutase / prephenate dehydratase: C4F17_10360, C4F17_27900.
(2) Prephenate <=> Phenylpyruvate. Prephenate <=> Phenylpyruvate + H2O + CO2 (R01373, EC 4.2.1.51, 4.2.1.91). Catalysed by cyclohexadienyl dehydratase: C4F17_22215; chorismate mutase / prephenate dehydratase: C4F17_10360, C4F17_27900.
(3) Phenylpyruvate <=> L-Phenylalanine. L-Phenylalanine + 2-Oxoglutarate <=> Phenylpyruvate + L-Glutamate (R00694, EC 2.6.1.1, 2.6.1.57, 2.6.1.9). Catalysed by aspartate aminotransferase: C4F17_17185, C4F17_27085; histidinol-phosphate aminotransferase: C4F17_03350, C4F17_06855, C4F17_11000, C4F17_13235, C4F17_16435; aromatic-amino-acid transaminase: C4F17_02805.

## Cysteine biosynthesis, serine => cysteine (module M00021, complete in this genome)
(1) L-Serine <=> O-Acetyl-L-serine. L-Serine + Acetyl-CoA <=> O-Acetyl-L-serine + CoA (R00586, EC 2.3.1.30). Catalysed by serine O-acetyltransferase: C4F17_04250, cysE (C4F17_09135).
(2) O-Acetyl-L-serine + Hydrogen sulfide <=> L-Cysteine. O-Acetyl-L-serine + Hydrogen sulfide <=> L-Cysteine + Acetate (R00897, EC 2.5.1.47). Catalysed by cysteine synthase: cysK (C4F17_14890).

## Photorespiration (module M00532, partly present)
(1) D-Ribulose 1,5-bisphosphate <=> 2-Phosphoglycolate + 3-Phospho-D-glycerate. Reaction R03140. No gene is listed for this step.
(2) 2-Phosphoglycolate <=> Glycolate. 2-Phosphoglycolate + H2O <=> Glycolate + Orthophosphate (R01334, EC 3.1.3.18). Catalysed by phosphoglycolate phosphatase: C4F17_11515, C4F17_15885.
(3) Glycolate + Oxygen <=> Glyoxylate + Hydrogen peroxide (R00475, EC 1.1.3.15). Catalysed by glycolate dehydrogenase FAD-linked subunit: C4F17_17715; glycolate dehydrogenase FAD-binding subunit: C4F17_17710; glycolate dehydrogenase iron-sulfur subunit: C4F17_17705.
(4) Hydrogen peroxide <=> Oxygen. 2 Hydrogen peroxide <=> Oxygen + 2 H2O (R00009, EC 1.11.1.6). Catalysed by catalase: C4F17_16200, C4F17_28850.
(5) From the product of step 3: Glyoxylate + L-Glutamate <=> 2-Oxoglutarate + Glycine. Glycine + 2-Oxoglutarate <=> Glyoxylate + L-Glutamate (R00372, EC 2.6.1.44, 2.6.1.-). Catalysed by alanine-glyoxylate transaminase / serine-glyoxylate transaminase / serine-pyruvate transaminase: C4F17_04690; 2-aminoadipate transaminase: C4F17_06755, C4F17_15500.
- Alternative to step 5: Glyoxylate => Glycine. L-Alanine + Glyoxylate <=> Pyruvate + Glycine (R00369, EC 2.6.1.44, 2.6.1.-). Catalysed by alanine-glyoxylate transaminase / serine-glyoxylate transaminase / serine-pyruvate transaminase: C4F17_04690; 2-aminoadipate transaminase: C4F17_06755, C4F17_15500.
(6) Glycine <=> L-Serine. 5,10-Methylenetetrahydrofolate + Glycine + H2O <=> Tetrahydrofolate + L-Serine (R00945, EC 2.1.2.1). Catalysed by glycine hydroxymethyltransferase: glyA (C4F17_07645), C4F17_14535.
(7) L-Serine + Glyoxylate <=> Hydroxypyruvate + Glycine (R00588, EC 2.6.1.45). Catalysed by alanine-glyoxylate transaminase / serine-glyoxylate transaminase / serine-pyruvate transaminase: C4F17_04690.
(8) Hydroxypyruvate <=> D-Glycerate. D-Glycerate + NAD+ <=> Hydroxypyruvate + NADH + H+ (R01388, EC 1.1.1.81). Catalysed by glyoxylate/hydroxypyruvate/2-ketogluconate reductase: C4F17_00290; glyoxylate/hydroxypyruvate reductase: C4F17_01300, C4F17_22510, C4F17_28550. Alternatively: D-Glycerate + NADP+ <=> Hydroxypyruvate + NADPH + H+ (R01392, EC 1.1.1.79, 1.1.1.81). Catalysed by glyoxylate/hydroxypyruvate/2-ketogluconate reductase: C4F17_00290; glyoxylate/hydroxypyruvate reductase: C4F17_01300, C4F17_22510, C4F17_28550.
(9) D-Glycerate <=> 3-Phospho-D-glycerate. Reaction R01514. No gene is listed for this step.
(10) From the product of step 7: Glycine <=> Ammonia. Glycine + Tetrahydrofolate + NAD+ <=> 5,10-Methylenetetrahydrofolate + Ammonia + CO2 + NADH + H+ (R01221, EC 1.4.1.27). Catalysed by glycine cleavage system P protein (glycine dehydrogenase): C4F17_01700; dihydrolipoyl dehydrogenase: lpdA (C4F17_02930), lpdA (C4F17_02975); glycine cleavage system T protein (aminomethyltransferase): gcvT (C4F17_01710); glycine cleavage system H protein: gcvH (C4F17_01705).

## C5 isoprenoid biosynthesis, non-mevalonate pathway (module M00096, partly present)
(1) D-Glyceraldehyde 3-phosphate + Pyruvate <=> 1-Deoxy-D-xylulose 5-phosphate. Pyruvate + D-Glyceraldehyde 3-phosphate <=> 1-Deoxy-D-xylulose 5-phosphate + CO2 (R05636, EC 2.2.1.7). Catalysed by 1-deoxy-D-xylulose-5-phosphate synthase: C4F17_10585.
(2) 1-Deoxy-D-xylulose 5-phosphate <=> 2-C-Methyl-D-erythritol 4-phosphate. 2-C-Methyl-D-erythritol 4-phosphate + NADP+ <=> 1-Deoxy-D-xylulose 5-phosphate + NADPH + H+ (R05688, EC 1.1.1.267). Catalysed by 1-deoxy-D-xylulose-5-phosphate reductoisomerase: C4F17_06585.
(3) 2-C-Methyl-D-erythritol 4-phosphate <=> 4-(Cytidine 5'-diphospho)-2-C-methyl-D-erythritol. 2-C-Methyl-D-erythritol 4-phosphate + CTP <=> 4-(Cytidine 5'-diphospho)-2-C-methyl-D-erythritol + Diphosphate (R05633, EC 2.7.7.60). Catalysed by 2-C-methyl-D-erythritol 4-phosphate cytidylyltransferase: C4F17_06720.
(4) 4-(Cytidine 5'-diphospho)-2-C-methyl-D-erythritol <=> 2-Phospho-4-(cytidine 5'-diphospho)-2-C-methyl-D-erythritol. 4-(Cytidine 5'-diphospho)-2-C-methyl-D-erythritol + ATP <=> 2-Phospho-4-(cytidine 5'-diphospho)-2-C-methyl-D-erythritol + ADP (R05634, EC 2.7.1.148). Catalysed by 4-diphosphocytidyl-2-C-methyl-D-erythritol kinase: C4F17_24015.
(5) 2-Phospho-4-(cytidine 5'-diphospho)-2-C-methyl-D-erythritol <=> 2-C-Methyl-D-erythritol 2,4-cyclodiphosphate. 2-Phospho-4-(cytidine 5'-diphospho)-2-C-methyl-D-erythritol <=> 2-C-Methyl-D-erythritol 2,4-cyclodiphosphate + CMP (R05637, EC 4.6.1.12). Catalysed by 2-C-methyl-D-erythritol 2,4-cyclodiphosphate synthase: C4F17_06715.
(6) 2-C-Methyl-D-erythritol 2,4-cyclodiphosphate <=> 1-Hydroxy-2-methyl-2-butenyl 4-diphosphate. 2-C-Methyl-D-erythritol 2,4-cyclodiphosphate + 2 Reduced ferredoxin <=> 1-Hydroxy-2-methyl-2-butenyl 4-diphosphate + H2O + 2 Oxidized ferredoxin (R08689, EC 1.17.7.1). Catalysed by (E)-4-hydroxy-3-methylbut-2-enyl-diphosphate synthase: ispG (C4F17_03045). Alternatively: 1-Hydroxy-2-methyl-2-butenyl 4-diphosphate + H2O + Oxidized flavodoxin <=> 2-C-Methyl-D-erythritol 2,4-cyclodiphosphate + Reduced flavodoxin (R10859, EC 1.17.7.3). Catalysed by (E)-4-hydroxy-3-methylbut-2-enyl-diphosphate synthase: ispG.
(7) 1-Hydroxy-2-methyl-2-butenyl 4-diphosphate <=> Isopentenyl diphosphate. 1-Hydroxy-2-methyl-2-butenyl 4-diphosphate + 2 Reduced ferredoxin + 2 H+ <=> Isopentenyl diphosphate + 2 Oxidized ferredoxin + H2O (R05884, EC 1.17.7.4). Catalysed by 4-hydroxy-3-methylbut-2-en-1-yl diphosphate reductase: C4F17_25540.
(8) Isopentenyl diphosphate <=> Dimethylallyl diphosphate. Reaction R01123. No gene is listed for this step.

## Lysine biosynthesis, DAP aminotransferase pathway, aspartate => lysine (module M00527, partly present)
(1) L-Aspartate <=> 4-Phospho-L-aspartate. Reaction R00480 (C4F17_07575), as in step 1 of module M00018.
(2) 4-Phospho-L-aspartate <=> L-Aspartate 4-semialdehyde. Reaction R02291 (asd), as in step 2 of module M00018.
(3) L-Aspartate 4-semialdehyde <=> (2S,4S)-4-Hydroxy-2,3,4,5-tetrahydrodipicolinate. L-Aspartate 4-semialdehyde + Pyruvate <=> (2S,4S)-4-Hydroxy-2,3,4,5-tetrahydrodipicolinate + H2O (R10147, EC 4.3.3.7). Catalysed by 4-hydroxy-tetrahydrodipicolinate synthase: dapA (C4F17_00625), C4F17_00885, C4F17_27070, C4F17_31575.
(4) (2S,4S)-4-Hydroxy-2,3,4,5-tetrahydrodipicolinate <=> 2,3,4,5-Tetrahydrodipicolinate. 2,3,4,5-Tetrahydrodipicolinate + NAD+ + H2O <=> (2S,4S)-4-Hydroxy-2,3,4,5-tetrahydrodipicolinate + NADH + H+ (R04198, EC 1.17.1.8). Catalysed by 4-hydroxy-tetrahydrodipicolinate reductase: C4F17_16620. Alternatively: 2,3,4,5-Tetrahydrodipicolinate + NADP+ + H2O <=> (2S,4S)-4-Hydroxy-2,3,4,5-tetrahydrodipicolinate + NADPH + H+ (R04199, EC 1.17.1.8). Catalysed by 4-hydroxy-tetrahydrodipicolinate reductase: C4F17_16620.
(5) 2,3,4,5-Tetrahydrodipicolinate <=> LL-2,6-Diaminoheptanedioate. Reaction R07613. No gene is listed for this step.
(6) LL-2,6-Diaminoheptanedioate <=> meso-2,6-Diaminoheptanedioate (R02735, EC 5.1.1.7). Catalysed by diaminopimelate epimerase: C4F17_14675.
(7) meso-2,6-Diaminoheptanedioate <=> L-Lysine. meso-2,6-Diaminoheptanedioate <=> L-Lysine + CO2 (R00451, EC 4.1.1.20). Catalysed by diaminopimelate decarboxylase: lysA (C4F17_13400).

## Ubiquinone biosynthesis, prokaryotes, chorismate (+ polyprenyl-PP) => ubiquinol (module M00117, partly present)
(1) Chorismate <=> 4-Hydroxybenzoate. 4-Hydroxybenzoate + Pyruvate <=> Chorismate (R01302, EC 4.1.3.40). Catalysed by chorismate lyase / 3-hydroxybenzoate synthase: C4F17_06190.
